Cardiolipin Biosynthesis CL(13:0/14:0/i-18:0/25:0) (SMP0666506)

Organism: Rattus norvegicus
Category: Metabolite Pathway / Metabolic
Propagated by homology from SMP0225819

Description:
Cardiolipin (CL) is an important component of the inner mitochondrial membrane where it constitutes about 20% of the total lipid composition. It is essential for the optimal function of numerous enzymes that are involved in mitochondrial energy metabolism (Wikipedia). Cardiolipin biosynthesis occurs mainly in the mitochondria, but there also exists an alternative synthesis route for CDP-diacylglycerol that takes place in the endoplasmic reticulum. This second route may supplement this pathway. All membrane-localized enzymes are coloured dark green in the image. First, dihydroxyacetone phosphate (or glycerone phosphate) from glycolysis is used by the cytosolic enzyme glycerol-3-phosphate dehydrogenase [NAD(+)] to synthesize sn-glycerol 3-phosphate. Second, the mitochondrial outer membrane enzyme glycerol-3-phosphate acyltransferase esterifies an acyl-group to the sn-1 position of sn-glycerol 3-phosphate to form 1-acyl-sn-glycerol 3-phosphate (lysophosphatidic acid or LPA). Third, the enzyme 1-acyl-sn-glycerol-3-phosphate acyltransferase converts LPA into phosphatidic acid (PA or 1,2-diacyl-sn-glycerol 3-phosphate) by esterifying an acyl-group to the sn-2 position of the glycerol backbone. PA is then transferred to the inner mitochondrial membrane to continue cardiolipin synthesis. Fourth, magnesium-dependent phosphatidate cytidylyltransferase catalyzes the conversion of PA into CDP-diacylglycerol. Fifth, CDP-diacylglycerol--glycerol-3-phosphate 3-phosphatidyltransferase synthesizes phosphatidylglycerophosphate (PGP). Sixth, phosphatidylglycerophosphatase and protein-tyrosine phosphatase dephosphorylates PGP to form phosphatidylglycerol (PG). Last, cardiolipin synthase catalyzes the synthesis of cardiolipin by transferring a phosphatidyl group from a second CDP-diacylglycerol to PG. It requires a divalent metal cation cofactor.

References:
PMID 15057822, PMID 22673903, PMID 15489334, PMID 15632090